A KEGG organism pathway
Organism: Salmonella enterica subsp. enterica serovar Typhimurium D23580 (Prokaryotes > Bacteria > Enterobacteria > Salmonella)
Genes are placed on KEGG's reference pathway by orthology. The organism may not use every step.
Only part of this genome's gene assignments is listed here.

[Reactions]
L-Methionine => S-Adenosyl-L-methionine. Orthophosphate + Diphosphate + S-Adenosyl-L-methionine <=> ATP + L-Methionine + H2O (R00177, EC 2.5.1.6). Catalysed by S-adenosylmethionine synthetase: STMMW_30511.
cis-beta-D-Glucosyl-2-hydroxycinnamate => cis-2-Hydroxycinnamate. cis-beta-D-Glucosyl-2-hydroxycinnamate + H2O <=> cis-2-Hydroxycinnamate + D-Glucose (R04998, EC 3.2.1.21). Catalysed by beta-glucosidase: STMMW_21981.
3-Dehydroshikimate => 3,5-Dehydroshikimate. 3-Dehydroshikimate + NADP+ <=> 3,5-Dehydroshikimate + NADPH + H+ (R12885, EC 1.1.1.25). Catalysed by shikimate dehydrogenase: STMMW_33941.

Name of this pathway: Biosynthesis of various plant secondary metabolites - Salmonella enterica subsp. enterica serovar Typhimurium D23580
KEGG pathway sev00999
Class: Metabolism > Biosynthesis of other secondary metabolites
